A KEGG organism pathway
Organism: Candidatus Protofrankia datiscae (Prokaryotes > Bacteria > Actinomycetota > Protofrankia) (part 2 of 2)
The steps and any description are KEGG's general ones. This genome's genes are matched to them by orthology.

## Reaction sequence 13
Step 7: 6,7-Dimethyl-8-(D-ribityl)lumazine => Riboflavin. 2 6,7-Dimethyl-8-(D-ribityl)lumazine <=> Riboflavin + 5-Amino-6-(1-D-ribitylamino)uracil (R00066, EC 2.5.1.9). Catalysed by riboflavin synthase: FsymDg_3299.
Step 8: Riboflavin => FMN. ATP + Riboflavin <=> ADP + FMN (R00549, EC 2.7.1.26). Catalysed by riboflavin kinase / FMN adenylyltransferase: FsymDg_3635.
Step 9: FMN => FAD. ATP + FMN <=> Diphosphate + FAD (R00161, EC 2.7.7.2). Catalysed by riboflavin kinase / FMN adenylyltransferase: FsymDg_3635.

## Reaction sequence 14 (genes listed for only part of it)
Step 1: L-Glutamyl-tRNA(Glu) => (S)-4-Amino-5-oxopentanoate. Reaction R04109 (FsymDg_4050), as in step 2 of reaction sequence 11.
Step 2: (S)-4-Amino-5-oxopentanoate => 5-Aminolevulinate. Reaction R02272 (FsymDg_0955, FsymDg_4039), as in step 3 of reaction sequence 11.
Step 3: 5-Aminolevulinate => Porphobilinogen. Reaction R00036 (FsymDg_4047), as in step 4 of reaction sequence 11.
Step 4: Porphobilinogen => Hydroxymethylbilane. Reaction R00084 (FsymDg_2162), as in step 5 of reaction sequence 11.
Step 5: Hydroxymethylbilane => Uroporphyrinogen III. Reaction R03165 (FsymDg_4015, FsymDg_4048), as in step 6 of reaction sequence 11.
Step 6: Uroporphyrinogen III => Coproporphyrinogen III. Reaction R03197 (FsymDg_1823), as in step 7 of reaction sequence 11.
Step 7: Coproporphyrinogen III => Coproporphyrin III. Coproporphyrinogen III + 3 Oxygen <=> Coproporphyrin III + 3 Hydrogen peroxide (R04178, EC 1.3.3.15). Catalysed by protoporphyrinogen/coproporphyrinogen III oxidase: FsymDg_1824.
Step 8: Coproporphyrin III => Fe-coproporphyrin III. Fe-coproporphyrin III + 2 H+ <=> Coproporphyrin III + Fe2+ (R11329, EC 4.99.1.9). Catalysed by protoporphyrin/coproporphyrin ferrochelatase: FsymDg_1771.
Step 9: Fe-coproporphyrin III => Heme. Reaction R11522. No gene is listed for this step.

## Reaction sequence 15
Step 1: L-Glutamine => Carbamoyl phosphate. 2 ATP + L-Glutamine + HCO3- + H2O <=> 2 ADP + Orthophosphate + L-Glutamate + Carbamoyl phosphate (R00575, EC 6.3.5.5). Catalysed by carbamoyl-phosphate synthase large subunit: FsymDg_3315; carbamoyl-phosphate synthase small subunit: FsymDg_3316.
Step 2: Carbamoyl phosphate => N-Carbamoyl-L-aspartate. Carbamoyl phosphate + L-Aspartate <=> Orthophosphate + N-Carbamoyl-L-aspartate (R01397, EC 2.1.3.2). Catalysed by aspartate carbamoyltransferase catalytic subunit: FsymDg_3318.
Step 3: N-Carbamoyl-L-aspartate => (S)-Dihydroorotate. (S)-Dihydroorotate + H2O <=> N-Carbamoyl-L-aspartate (R01993, EC 3.5.2.3). Catalysed by dihydroorotase: FsymDg_3317.
Step 4: (S)-Dihydroorotate => Orotate. (S)-Dihydroorotate + Fumarate <=> Orotate + Succinate (R01867, EC 1.3.98.1). Catalysed by dihydroorotate dehydrogenase (fumarate): FsymDg_0518.
Step 5: Orotate + 5-Phospho-alpha-D-ribose 1-diphosphate => Orotidine 5'-phosphate. Orotidine 5'-phosphate + Diphosphate <=> Orotate + 5-Phospho-alpha-D-ribose 1-diphosphate (R01870, EC 2.4.2.10). Catalysed by orotate phosphoribosyltransferase: FsymDg_3985.
Step 6: Orotidine 5'-phosphate => UMP. Orotidine 5'-phosphate <=> UMP + CO2 (R00965, EC 4.1.1.23). Catalysed by orotidine-5'-phosphate decarboxylase: FsymDg_3314.

## Reaction sequence 16 (genes listed for only part of it)
Step 1: Malonyl-[acyl-carrier protein] => Malonyl-[acp] methyl ester. Reaction R09543. No gene is listed for this step.
Step 2: Malonyl-[acp] methyl ester => 3-Ketoglutaryl-[acp] methyl ester. Malonyl-[acp] methyl ester + Malonyl-[acyl-carrier protein] <=> 3-Ketoglutaryl-[acp] methyl ester + CO2 + Acyl-carrier protein (R10115, EC 2.3.1.179). Catalysed by 3-oxoacyl-[acyl-carrier-protein] synthase II: FsymDg_3052, FsymDg_3053, FsymDg_3055, FsymDg_3571.
Step 3: 3-Ketoglutaryl-[acp] methyl ester => 3-Hydroxyglutaryl-[acp] methyl ester. 3-Ketoglutaryl-[acp] methyl ester + NADPH + H+ <=> 3-Hydroxyglutaryl-[acp] methyl ester + NADP+ (R10116, EC 1.1.1.100). Catalysed by 3-oxoacyl-[acyl-carrier protein] reductase: FsymDg_2012, FsymDg_3057, FsymDg_3341, FsymDg_4210.
Step 4: 3-Hydroxyglutaryl-[acp] methyl ester => Enoylglutaryl-[acp] methyl ester. 3-Hydroxyglutaryl-[acp] methyl ester <=> Enoylglutaryl-[acp] methyl ester + H2O (R10117, EC 4.2.1.59). Catalysed by 3-hydroxyacyl-[acyl-carrier-protein] dehydratase: FsymDg_3054, FsymDg_3056.
Step 5: Enoylglutaryl-[acp] methyl ester => Glutaryl-[acp] methyl ester. Reaction R10118. No gene is listed for this step.
Step 6: Glutaryl-[acp] methyl ester => 3-Ketopimeloyl-[acp] methyl ester. Glutaryl-[acp] methyl ester + Malonyl-[acyl-carrier protein] <=> 3-Ketopimeloyl-[acp] methyl ester + CO2 + Acyl-carrier protein (R10119, EC 2.3.1.179). Catalysed by 3-oxoacyl-[acyl-carrier-protein] synthase II: FsymDg_3052, FsymDg_3053, FsymDg_3055, FsymDg_3571.
Step 7: 3-Ketopimeloyl-[acp] methyl ester => 3-Hydroxypimeloyl-[acp] methyl ester. 3-Ketopimeloyl-[acp] methyl ester + NADPH + H+ <=> 3-Hydroxypimeloyl-[acp] methyl ester + NADP+ (R10120, EC 1.1.1.100). Catalysed by 3-oxoacyl-[acyl-carrier protein] reductase: FsymDg_2012, FsymDg_3057, FsymDg_3341, FsymDg_4210.
Step 8: 3-Hydroxypimeloyl-[acp] methyl ester => Enoylpimeloyl-[acp] methyl ester. 3-Hydroxypimeloyl-[acp] methyl ester <=> Enoylpimeloyl-[acp] methyl ester + H2O (R10121, EC 4.2.1.59). Catalysed by 3-hydroxyacyl-[acyl-carrier-protein] dehydratase: FsymDg_3054, FsymDg_3056.
Step 9: Enoylpimeloyl-[acp] methyl ester => Pimeloyl-[acyl-carrier protein] methyl ester. Reaction R10122. No gene is listed for this step.
Step 10: Pimeloyl-[acyl-carrier protein] methyl ester => Pimeloyl-[acyl-carrier protein]. Reaction R09725. No gene is listed for this step.

## Reaction sequence 17 (genes listed for only part of it)
Step 1: Sulfur-carrier protein => Adenylyl-[sulfur-carrier protein]. Reaction R07459. No gene is listed for this step.
Step 2: Adenylyl-[sulfur-carrier protein] => Thiocarboxy-[sulfur-carrier protein]. Reaction R07461. No gene is listed for this step.
Step 3: New starting compound: Glycine => Iminoglycine. Glycine + Oxygen <=> Iminoglycine + Hydrogen peroxide (R07463, EC 1.4.3.19). Catalysed by glycine oxidase: FsymDg_1440.
Step 4: 1-Deoxy-D-xylulose 5-phosphate + Iminoglycine + Thiocarboxy-[sulfur-carrier protein] => 2-[(2R,5Z)-2-Carboxy-4-methylthiazol-5(2H)-ylidene]ethyl phosphate. 1-Deoxy-D-xylulose 5-phosphate + Iminoglycine + Thiocarboxy-[sulfur-carrier protein] <=> 2-[(2R,5Z)-2-Carboxy-4-methylthiazol-5(2H)-ylidene]ethyl phosphate + Sulfur-carrier protein + 2 H2O (R10247, EC 2.8.1.10). Catalysed by thiazole synthase: FsymDg_1438.
Step 5: 2-[(2R,5Z)-2-Carboxy-4-methylthiazol-5(2H)-ylidene]ethyl phosphate => 2-(2-Carboxy-4-methylthiazol-5-yl)ethyl phosphate. Reaction R09977. No gene is listed for this step.
Step 6: New starting compound: Aminoimidazole ribotide => 4-Amino-2-methyl-5-(phosphooxymethyl)pyrimidine. Aminoimidazole ribotide + S-Adenosyl-L-methionine <=> 4-Amino-2-methyl-5-(phosphooxymethyl)pyrimidine + 5'-Deoxyadenosine + L-Methionine + Formate + CO (R03472, EC 4.1.99.17). Catalysed by phosphomethylpyrimidine synthase: FsymDg_1324.
Step 7: 4-Amino-2-methyl-5-(phosphooxymethyl)pyrimidine => 4-Amino-5-hydroxymethyl-2-methylpyrimidine diphosphate. ATP + 4-Amino-2-methyl-5-(phosphooxymethyl)pyrimidine <=> ADP + 4-Amino-5-hydroxymethyl-2-methylpyrimidine diphosphate (R04509, EC 2.7.4.7). Catalysed by hydroxymethylpyrimidine/phosphomethylpyrimidine kinase: FsymDg_3696.
Step 8: 4-Amino-5-hydroxymethyl-2-methylpyrimidine diphosphate + 2-(2-Carboxy-4-methylthiazol-5-yl)ethyl phosphate => Thiamin monophosphate. 4-Amino-5-hydroxymethyl-2-methylpyrimidine diphosphate + 2-(2-Carboxy-4-methylthiazol-5-yl)ethyl phosphate <=> Thiamin monophosphate + Diphosphate + CO2 (R10712, EC 2.5.1.3). Catalysed by thiamine-phosphate pyrophosphorylase: FsymDg_3139.
Step 9: Thiamin monophosphate => Thiamin diphosphate. ATP + Thiamin monophosphate <=> ADP + Thiamin diphosphate (R00617, EC 2.7.4.16). Catalysed by thiamine-monophosphate kinase: FsymDg_3697.

## Reaction sequence 18 (genes listed for only part of it)
Step 1: L-Tryptophan => L-Formylkynurenine. L-Tryptophan + Oxygen <=> L-Formylkynurenine (R00678, EC 1.13.11.11). Catalysed by tryptophan 2,3-dioxygenase: FsymDg_0636.
Step 2: L-Formylkynurenine => L-Kynurenine. L-Formylkynurenine + H2O <=> Formate + L-Kynurenine (R01959, EC 3.5.1.9). Catalysed by arylformamidase: FsymDg_0637.
Step 3: L-Kynurenine => 3-Hydroxy-L-kynurenine. Reaction R01960. No gene is listed for this step.
Step 4: 3-Hydroxy-L-kynurenine => 3-Hydroxyanthranilate. Reaction R02668. No gene is listed for this step.
Step 5: 3-Hydroxyanthranilate => 2-Amino-3-carboxymuconate semialdehyde. Reaction R02665. No gene is listed for this step.
Step 6: 2-Amino-3-carboxymuconate semialdehyde => Quinolinate. Quinolinate + H2O <=> 2-Amino-3-carboxymuconate semialdehyde (R04293). Non-enzymatic.
Step 7: Quinolinate => Nicotinate D-ribonucleotide. Reaction R03348 (FsymDg_4393), as in step 3 of reaction sequence 4.
Step 8: Nicotinate D-ribonucleotide => Deamino-NAD+. Reaction R03005 (FsymDg_1553), as in step 4 of reaction sequence 4.
Step 9: Deamino-NAD+ => NAD+. Reaction R00257 (FsymDg_3235), as in step 5 of reaction sequence 4.

## Reaction sequence 19 (genes listed for only part of it)
Step 1: GTP => (8S)-3',8-Cyclo-7,8-dihydroguanosine 5'-triphosphate. GTP + S-Adenosyl-L-methionine + Reduced acceptor <=> (8S)-3',8-Cyclo-7,8-dihydroguanosine 5'-triphosphate + 5'-Deoxyadenosine + L-Methionine + Acceptor (R09394, EC 4.1.99.22). Catalysed by GTP 3',8-cyclase: FsymDg_3583.
Step 2: (8S)-3',8-Cyclo-7,8-dihydroguanosine 5'-triphosphate => Precursor Z. (8S)-3',8-Cyclo-7,8-dihydroguanosine 5'-triphosphate + H2O <=> Precursor Z + Diphosphate (R11372, EC 4.6.1.17). Catalysed by cyclic pyranopterin monophosphate synthase: FsymDg_4133.
Step 3: Precursor Z => Molybdopterin. Precursor Z + 2 Thiocarboxy-[sulfur-carrier protein] <=> Molybdopterin + 2 Sulfur-carrier protein (R09395, EC 2.8.1.12). Catalysed by molybdopterin synthase catalytic subunit: FsymDg_0933.
Step 4: Molybdopterin => Adenylated molybdopterin. Reaction R09726. No gene is listed for this step.
Step 5: Adenylated molybdopterin => Molybdoenzyme molybdenum cofactor. Adenylated molybdopterin + Molybdate <=> Molybdoenzyme molybdenum cofactor + AMP + H2O (R09735, EC 2.10.1.1). Catalysed by molybdopterin molybdotransferase: FsymDg_4132.

## Reaction sequence 20 (genes listed for only part of it)
Step 1: Tetrahydrofolate => 5,10-Methylenetetrahydrofolate. 5,10-Methylenetetrahydrofolate + Glycine + H2O <=> Tetrahydrofolate + L-Serine (R00945, EC 2.1.2.1). Catalysed by glycine hydroxymethyltransferase: FsymDg_3853.
Step 2: 5,10-Methylenetetrahydrofolate <=> 5,10-Methenyltetrahydrofolate. 5,10-Methylenetetrahydrofolate + NADP+ <=> 5,10-Methenyltetrahydrofolate + NADPH (R01220, EC 1.5.1.5). Catalysed by methylenetetrahydrofolate dehydrogenase (NADP+) / methenyltetrahydrofolate cyclohydrolase: FsymDg_2381.
Step 3: 5,10-Methenyltetrahydrofolate <=> 10-Formyltetrahydrofolate. 5,10-Methenyltetrahydrofolate + H2O <=> 10-Formyltetrahydrofolate + H+ (R01655, EC 3.5.4.9). Catalysed by methylenetetrahydrofolate dehydrogenase (NADP+) / methenyltetrahydrofolate cyclohydrolase: FsymDg_2381; methenyltetrahydrofolate cyclohydrolase: FsymDg_2380.
Step 4: 10-Formyltetrahydrofolate => Tetrahydrofolate. Reaction R00943. No gene is listed for this step.

## Further reactions
Demethylmenaquinol => Menaquinol. Demethylmenaquinol + S-Adenosyl-L-methionine <=> Menaquinol + S-Adenosyl-L-homocysteine (R09736, EC 2.1.1.163). Catalysed by demethylmenaquinone methyltransferase / 2-methoxy-6-polyprenyl-1,4-benzoquinol methylase: FsymDg_4010.
4-Hydroxybenzoate + all-trans-Polyprenyl diphosphate => 4-Hydroxy-3-polyprenylbenzoate. all-trans-Polyprenyl diphosphate + 4-Hydroxybenzoate <=> 4-Hydroxy-3-polyprenylbenzoate + Diphosphate (R05000, EC 2.5.1.39). Catalysed by 4-hydroxybenzoate polyprenyltransferase: FsymDg_4028.
4-Hydroxy-3-polyprenylbenzoate => 2-Polyprenylphenol. 2-Polyprenylphenol + CO2 <=> 4-Hydroxy-3-polyprenylbenzoate (R04985, EC 4.1.1.98). Catalysed by 4-hydroxy-3-polyprenylbenzoate decarboxylase: FsymDg_4029; flavin prenyltransferase: FsymDg_4027.
2-Methoxy-6-all-trans-polyprenyl-1,4-benzoquinol => 5-Methoxy-2-methyl-3-(all-trans-polyprenyl)benzene-1,4-diol. S-Adenosyl-L-methionine + 2-Methoxy-6-all-trans-polyprenyl-1,4-benzoquinol <=> S-Adenosyl-L-homocysteine + 5-Methoxy-2-methyl-3-(all-trans-polyprenyl)benzene-1,4-diol (R09737, EC 2.1.1.201). Catalysed by demethylmenaquinone methyltransferase / 2-methoxy-6-polyprenyl-1,4-benzoquinol methylase: FsymDg_4010.
D-Fructose 6-phosphate => D-Mannose 6-phosphate. D-Mannose 6-phosphate <=> D-Fructose 6-phosphate (R00772, EC 5.3.1.8). Catalysed by mannose-6-phosphate isomerase: FsymDg_1088.
D-Mannose 1-phosphate => GDP-mannose. GTP + D-Mannose 1-phosphate <=> Diphosphate + GDP-mannose (R00885, EC 2.7.7.13). Catalysed by mannose-1-phosphate guanylyltransferase: FsymDg_1074.
Sirohydrochlorin => Siroheme. Siroheme + 2 H+ <=> Fe2+ + Sirohydrochlorin (R02864, EC 4.99.1.4). Catalysed by sirohydrochlorin ferrochelatase: FsymDg_4014.
7,8-Dihydroneopterin => 6-(Hydroxymethyl)-7,8-dihydropterin. 7,8-Dihydroneopterin <=> Glycolaldehyde + 6-(Hydroxymethyl)-7,8-dihydropterin (R03504, EC 4.1.2.25). Catalysed by 7,8-dihydroneopterin aldolase/epimerase/oxygenase: FsymDg_0238.
6-(Hydroxymethyl)-7,8-dihydropterin => Dihydropteroate. 6-(Hydroxymethyl)-7,8-dihydropterin + 4-Aminobenzoate <=> Dihydropteroate + H2O (R03066, EC 2.5.1.15). Catalysed by dihydropteroate synthase: FsymDg_0237.
6-Hydroxymethyl-7,8-dihydropterin diphosphate => Dihydropteroate. 6-Hydroxymethyl-7,8-dihydropterin diphosphate + 4-Aminobenzoate <=> Diphosphate + Dihydropteroate (R03067, EC 2.5.1.15). Catalysed by dihydropteroate synthase: FsymDg_0237.
Dihydropteroate => Dihydrofolate. ATP + Dihydropteroate + L-Glutamate <=> ADP + Orthophosphate + Dihydrofolate (R02237, EC 6.3.2.12, 6.3.2.17). Catalysed by dihydrofolate synthase / folylpolyglutamate synthase: FsymDg_1522.
D-Glucose 1-phosphate => UDP-glucose. UTP + D-Glucose 1-phosphate <=> Diphosphate + UDP-glucose (R00289, EC 2.7.7.9). Catalysed by UTP--glucose-1-phosphate uridylyltransferase: FsymDg_4131.
UDP-glucose => UDP-glucuronate. UDP-glucose + H2O + 2 NAD+ <=> UDP-glucuronate + 2 NADH + 2 H+ (R00286, EC 1.1.1.22). Catalysed by UDPglucose 6-dehydrogenase: FsymDg_0655.
2-Oxo-3-hydroxy-4-phosphobutanoate <=> O-Phospho-4-hydroxy-L-threonine. O-Phospho-4-hydroxy-L-threonine + 2-Oxoglutarate <=> 2-Oxo-3-hydroxy-4-phosphobutanoate + L-Glutamate (R05085, EC 2.6.1.52). Catalysed by phosphoserine aminotransferase: FsymDg_0252.
Pyridoxine phosphate => Pyridoxal phosphate. Pyridoxine phosphate + Oxygen <=> Hydrogen peroxide + Pyridoxal phosphate (R00278, EC 1.4.3.5). Catalysed by pyridoxamine 5'-phosphate oxidase: FsymDg_0250.
(2S)-2-Phospholactate => (2S)-Lactyl-2-diphospho-5'-guanosine. (2S)-2-Phospholactate + GTP <=> (2S)-Lactyl-2-diphospho-5'-guanosine + Diphosphate (R09397, EC 2.7.7.68). Catalysed by 2-phospho-L-lactate/phosphoenolpyruvate guanylyltransferase: FsymDg_3702.
(2S)-Lactyl-2-diphospho-5'-guanosine + 7,8-Didemethyl-8-hydroxy-5-deazariboflavin => Coenzyme F420-0. 7,8-Didemethyl-8-hydroxy-5-deazariboflavin + (2S)-Lactyl-2-diphospho-5'-guanosine <=> Coenzyme F420-0 + GMP (R09398, EC 2.7.8.28). Catalysed by LPPG:FO 2-phospho-L-lactate transferase: FsymDg_1077.
3-Aminopropanal => beta-Alanine. 3-Aminopropanal + NAD+ + H2O <=> beta-Alanine + NADH + H+ (R00904, EC 1.2.1.3). Catalysed by aldehyde dehydrogenase (NAD+): FsymDg_1887, FsymDg_2027.
8-Amino-7-(carboxyamino)nonanoate => Dethiobiotin. 8-Amino-7-(carboxyamino)nonanoate + ATP <=> Dethiobiotin + ADP + Orthophosphate (R12934, EC 6.3.3.3). Catalysed by dethiobiotin synthetase: FsymDg_0973.
L-Glutamate => gamma-L-Glutamyl-L-cysteine. ATP + L-Glutamate + L-Cysteine <=> ADP + Orthophosphate + gamma-L-Glutamyl-L-cysteine (R00894, EC 6.3.2.2). Catalysed by glutamate---cysteine ligase: FsymDg_4501.
D-Ribose 5-phosphate + D-Glyceraldehyde 3-phosphate + L-Glutamine => Pyridoxal phosphate. D-Ribose 5-phosphate + D-Glyceraldehyde 3-phosphate + L-Glutamine <=> Pyridoxal phosphate + L-Glutamate + 3 H2O + Orthophosphate (R10089, EC 4.3.3.6). Catalysed by pyridoxal 5'-phosphate synthase pdxS subunit: FsymDg_2555; pyridoxal 5'-phosphate synthase pdxT subunit: FsymDg_2554.
7,8-Dihydroneopterin 3'-triphosphate => 7,8-Dihydroneopterin. 7,8-Dihydroneopterin 3'-triphosphate + 3 H2O <=> 7,8-Dihydroneopterin + 3 Orthophosphate (R04620, EC 3.1.3.1). Catalysed by alkaline phosphatase D: FsymDg_0860.
Chorismate => 4-Amino-4-deoxychorismate. Chorismate + L-Glutamine <=> 4-Amino-4-deoxychorismate + L-Glutamate (R01716, EC 2.6.1.85). Catalysed by para-aminobenzoate synthetase component II: FsymDg_0179; para-aminobenzoate synthetase component I: FsymDg_2564.
Heme => Heme O. Heme + H2O + trans,trans-Farnesyl diphosphate <=> Heme O + Diphosphate (R07411, EC 2.5.1.141). Catalysed by heme o synthase: FsymDg_1708.
Heme O => Heme A. Heme O + H2O + 2 Acceptor <=> Heme A + 2 Reduced acceptor (R07412, EC 1.17.99.9). Catalysed by heme a synthase: FsymDg_1709.
GTP => 7,8-Dihydroneopterin 3'-triphosphate. GTP + H2O <=> 7,8-Dihydroneopterin 3'-triphosphate + Formate (R00424, EC 3.5.4.16). Catalysed by GTP cyclohydrolase IA: FsymDg_0673.
4-Methyl-5-(2-phosphooxyethyl)thiazole + 4-Amino-5-hydroxymethyl-2-methylpyrimidine diphosphate => Thiamin monophosphate. 4-Amino-5-hydroxymethyl-2-methylpyrimidine diphosphate + 4-Methyl-5-(2-phosphooxyethyl)thiazole <=> Diphosphate + Thiamin monophosphate (R03223, EC 2.5.1.3). Catalysed by thiamine-phosphate pyrophosphorylase: FsymDg_3139.
NAD+ => NADP+. ATP + NAD+ <=> ADP + NADP+ (R00104, EC 2.7.1.23). Catalysed by NAD+ kinase: FsymDg_3253.
Tetrahydrofolate <=> THF-L-glutamate. ATP + Tetrahydrofolate + L-Glutamate <=> ADP + Orthophosphate + THF-L-glutamate (R00942, EC 6.3.2.17). Catalysed by dihydrofolate synthase / folylpolyglutamate synthase: FsymDg_1522.
4-Amino-5-hydroxymethyl-2-methylpyrimidine => 4-Amino-2-methyl-5-(phosphooxymethyl)pyrimidine. ATP + 4-Amino-5-hydroxymethyl-2-methylpyrimidine <=> ADP + 4-Amino-2-methyl-5-(phosphooxymethyl)pyrimidine (R03471, EC 2.7.1.49). Catalysed by hydroxymethylpyrimidine/phosphomethylpyrimidine kinase: FsymDg_3696.
Enzyme N6-(dihydrolipoyl)lysine <=> Enzyme N6-(lipoyl)lysine. Enzyme N6-(dihydrolipoyl)lysine + NAD+ <=> Enzyme N6-(lipoyl)lysine + NADH + H+ (R07618, EC 1.8.1.4). Catalysed by dihydrolipoyl dehydrogenase: FsymDg_3218.
L-Methionine => S-Adenosyl-L-methionine. Orthophosphate + Diphosphate + S-Adenosyl-L-methionine <=> ATP + L-Methionine + H2O (R00177, EC 2.5.1.6). Catalysed by S-adenosylmethionine synthetase: FsymDg_0436, FsymDg_3309.
Nicotinamide => Nicotinate. Nicotinamide + H2O <=> Nicotinate + Ammonia (R01268, EC 3.5.1.19). Catalysed by nicotinamidase/pyrazinamidase: FsymDg_2568.
Nicotinate => Nicotinate D-ribonucleotide. Nicotinate D-ribonucleotide + Diphosphate + ADP + Orthophosphate <=> Nicotinate + 5-Phospho-alpha-D-ribose 1-diphosphate + ATP + H2O + H+ (R01724, EC 6.3.4.21). Catalysed by nicotinate phosphoribosyltransferase: FsymDg_1235.
Cob(I)alamin => Cobamide coenzyme. ATP + Cob(I)alamin <=> Triphosphate + Cobamide coenzyme (R01492, EC 2.5.1.17). Catalysed by cob(I)alamin adenosyltransferase: FsymDg_3841; cob(I)alamin adenosyltransferase: FsymDg_2350.
3-(4-Hydroxyphenyl)pyruvate => Homogentisate. 3-(4-Hydroxyphenyl)pyruvate + Oxygen <=> Homogentisate + CO2 (R02521, EC 1.13.11.27). Catalysed by 4-hydroxyphenylpyruvate dioxygenase: FsymDg_1890.
L-Cysteine => [Enzyme]-S-sulfanylcysteine. [Enzyme]-cysteine + L-Cysteine <=> [Enzyme]-S-sulfanylcysteine + L-Alanine (R07460, EC 2.8.1.7). Catalysed by cysteine desulfurase: FsymDg_2791, FsymDg_3194, FsymDg_3777.
Reduced FMN => Dimethylbenzimidazole. Reduced FMN + Oxygen <=> Dimethylbenzimidazole + D-Erythrose 4-phosphate + H2O (R09083, EC 1.13.11.79). Catalysed by 5,6-dimethylbenzimidazole synthase: FsymDg_0790.
THF-polyglutamate <=> THF-polyglutamate. ATP + THF-polyglutamate(n) + L-Glutamate <=> ADP + Orthophosphate + THF-polyglutamate(n+1) (R04241, EC 6.3.2.17). Catalysed by dihydrofolate synthase / folylpolyglutamate synthase: FsymDg_1522.

## Other genes on the map
FsymDg_0239: 2-amino-4-hydroxy-6-hydroxymethyldihydropteridine pyrophosphokinase [K00950; EC 2.7.6.3]

This pathway is Biosynthesis of cofactors - Candidatus Protofrankia datiscae.
KEGG pathway fsy01240

## Modules complete in this genome
Adenine ribonucleotide biosynthesis, IMP => ADP,ATP (M00049)
Pyrimidine ribonucleotide biosynthesis, UMP => UDP/UTP,CDP/CTP (M00052)
NAD biosynthesis, aspartate => quinolinate => NAD (M00115)
Pantothenate biosynthesis, valine/L-aspartate => pantothenate (M00119)
Coenzyme A biosynthesis, pantothenate => CoA (M00120)
Cobalamin biosynthesis, cobyrinate a,c-diamide => cobalamin (M00122)
Biotin biosynthesis, pimeloyl-ACP/CoA => biotin (M00123)
Lipoic acid biosynthesis, plants and bacteria, octanoyl-ACP => dihydrolipoyl-E2/H (M00881)
Pyridoxal phosphate biosynthesis, R5P + glyceraldehyde-3P + glutamine => pyridoxal-P (M00916)
Menaquinone biosynthesis, futalosine pathway (M00930)
